One subsystem of AGORA2 Acinetobacter sp ATCC 27244, a genome-scale metabolic model of Acinetobacter sp ATCC 27244, version 2.01: 15 reactions and 13 genes.

1. L-aspartate oxidase, EC 1.4.3.16
   L-aspartate + Water + O2 → Hydrogen peroxide + Ammonium + Oxaloacetate  (cytosol)
   Genes: HMPREF0023_RS08225
   MetaNetX MNXR81763

2. L-aspartate oxidase, EC 1.4.3.16
   L-aspartate + Fumarate → proton + Iminoaspartate + Succinate  (cytosol)

3. quinolinate synthase, EC 4.1.99.-
   Dihydroxyacetone phosphate + Iminoaspartate → 2 Water + hydrogenphosphate + quinolinate(2-)  (cytosol)
   Genes: HMPREF0023_RS08790
   MetaNetX MNXR84092

4. Nicotinate-Nucleotide Diphosphorylase (Carboxylating), EC 2.4.2.19
   2 proton + 5-Phospho-alpha-D-ribose 1-diphosphate + quinolinate(2-) → Carbon dioxide + Nicotinate D-ribonucleotide + Diphosphate  (cytosol)
   Genes: HMPREF0023_RS14840
   Rhea 12736; KEGG R03348; MetaNetX MNXR101980

5. Nicotinate-Nucleotide Adenylyltransferase, EC 2.7.7.1, 2.7.7.18
   ATP + proton + Nicotinate D-ribonucleotide → Deamino-NAD+ + Diphosphate  (cytosol)
   Rhea 22863; KEGG R03005; MetaNetX MNXR101978

6. NAD synthase (nh3), EC 6.3.1.5, 6.3.5.1
   ATP + Deamino-NAD+ + Ammonium → AMP + proton + Nicotinamide adenine dinucleotide + Diphosphate  (cytosol)
   Genes: HMPREF0023_RS09515
   Rhea 21191; KEGG R00189; MetaNetX MNXR101897

7. NAD Synthase (Glutamine-Hydrolysing), EC 6.3.5.1
   ATP + Deamino-NAD+ + L-glutamine + Water → AMP + L-glutamate + proton + Nicotinamide adenine dinucleotide + Diphosphate  (cytosol)
   Genes: HMPREF0023_RS09515
   Rhea 24387; KEGG R00257; MetaNetX MNXR97678

8. Nicotinate-nucleotide dimethylbenzimidazole phosphoribosyltransferase, EC 2.4.2.21
   5,6-Dimethylbenzimidazole + Nicotinate D-ribonucleotide → N1-(5-Phospho-alpha-D-ribosyl)-5,6-dimethylbenzimidazole + proton + Nicotinate  (cytosol)
   Genes: HMPREF0023_RS05725
   MetaNetX MNXR3837

9. NAPRTase, EC 2.4.2.11
   proton + Nicotinate + 5-Phospho-alpha-D-ribose 1-diphosphate → Nicotinate D-ribonucleotide + Diphosphate  (cytosol)
   Genes: HMPREF0023_RS10825
   MetaNetX MNXR101910

10. L-aspartate oxidase, EC 1.4.3.16
   L-aspartate + O2 → Hydrogen peroxide + proton + Iminoaspartate  (cytosol)
   Genes: HMPREF0023_RS08225
   MetaNetX MNXR81767

11. NAD Kinase, EC 2.7.1.23
   ATP + Nicotinamide adenine dinucleotide → ADP + proton + Nicotinamide adenine dinucleotide phosphate  (cytosol)
   Genes: HMPREF0023_RS06530
   Rhea 18632; KEGG R00104; MetaNetX MNXR101882

12. NAD kinase (dTTP), EC 2.7.1.23
   dTTP + Nicotinamide adenine dinucleotide → dTDP + proton + Nicotinamide adenine dinucleotide phosphate  (cytosol)
   Genes: HMPREF0023_RS06530
   MetaNetX MNXR94325

13. nicotinamide-nucleotide adenylyltransferase, EC 2.7.7.1, 2.7.7.18
   ATP + proton + NMN → Nicotinamide adenine dinucleotide + Diphosphate  (cytosol)
   Genes: HMPREF0023_RS08095
   Rhea 21363; KEGG R00137; MetaNetX MNXR95841

14. nicotinamidase, EC 3.5.1.19
   Water + Nicotinamide → Nicotinate + Ammonium  (cytosol)
   Genes: HMPREF0023_RS10750
   MetaNetX MNXR83458

15. NAD(P) transhydrogenase (B-specific), EC 1.6.1.1
   Nicotinamide adenine dinucleotide + Nicotinamide adenine dinucleotide phosphate - reduced ⇌ Nicotinamide adenine dinucleotide - reduced + Nicotinamide adenine dinucleotide phosphate  (cytosol)
   Genes: HMPREF0023_RS01830 or (HMPREF0023_RS11535 or HMPREF0023_RS11530) or HMPREF0023_RS11525
   MetaNetX MNXR3771

Subsystem: NAD metabolism